Homo sapiens (matthiaskoenig/sbmlutils): Exchange and demand reactions
Organism: Homo sapiens
99 reactions.

Boundary reactions, extracellular space, leaves the system: 3',5'-Cyclic GMP; 3moxtyr c; 4pyrdx c; Acetate; L-Alanine; L-Ascorbate; Bilglcur c; CAMP; Carbon monoxide; Oxidized glutathione; L-Homocysteine; Hypoxanthine; Inosine; D-Lactate; L-Lactate; LeuktrB4 c; Mepi c; Nicotinamide; Normete L c; Putrescine; Pyruvate; Spermidine; Spermine C10H30N4; Thiamin monophosphate; Urea; Uridine.
Boundary reactions, extracellular space, enters the system: 5-Amino-4-oxopentanoate; N-Acetylneuraminate; Adrnl c; L-Arginine; Choline; L-Cysteine; Dhdascb c; Dopamine; Ethanolamine; D-Galactose; D-Glucosamine; D-Glucose; 5 L Glutamyl L alanine C8H13N2O5; Glycine; Glycerol; Hexadecanoate (n-C16:0); LeuktrA4 c; Lnlc c; D-Mannose; L-Methionine; Nicotinate; Nrpphr c; Octadecenoate (n-C18:1); Orotate; Phosphate; Pyridoxamine; Thiamin.
Boundary reactions, extracellular space, both ways: Acetaldehyde; Adenine; Adenosine; Calcium; Chloride; CO2; Fe2+; D-Fructose; Fumarate; L-Glutamine; H+; H2O; Hydrogen peroxide; Bicarbonate; Potassium; L-Malate; Sodium; Ammonium; O2; L-Phenylalanine; Pyridoxal; Pyridoxine; Riboflavin.
Boundary reactions, cytosol, both ways: Adprbp c; 2-Oxoglutarate; Band membrane protein (universal, erythrocyte -> 2.1,3,4.1); Band membrane protein (methylated, universal, erythrocyte -> 2.1,3,4.1); Formate; 1D myo Inositol 1 3 4 5 tetrakisphosphate C6H8O18P4; Mi134p c; 1D myo Inositol 1 4 5 trisphosphate C6H9O15P3; Mi14p c; Pchol hs 16 0 16 0; Phosphatidylcholine (homo sapiens, C16:0, C18:1) cytosol; Pchol hs 16 0 18 2; Pchol hs 18 1 18 1; Pchol hs 18 1 18 2; Phosphatidylcholine (homo sapiens, C18:2, C16:0); Phosphatidylcholine (homo sapiens, C18:2, C18:1); Pe hs 16 0 16 0; Pe hs 16 0 18 1; Pe hs 16 0 18 2; Pe hs 18 1 18 1.
Boundary reactions, cytosol, leaves the system: Pe hs 18 1 18 2; Phosphatidylethanolamine (homo sapiens, C18:2, C16:0); Phosphatidylethanolamine (homo sapiens, C18:2, C18:1).